Styrene degradation in Arabidopsis thaliana
Subsystem of Arabidopsis (sysbiolux/ISB705MetabolicNetworkModeling), a genome-scale metabolic model of Arabidopsis thaliana. It holds 3 reactions and 4 genes.
The model file names no subsystems; reactions are grouped by the subsystem or pathway that their identifiers have in BiGG, VMH, KEGG or MetaCyc, so a group may be only a fragment of its pathway.

1. 4-hydroxybutyryl-CoA dehydratase
   H+ + NADH + Oxygen + 2-Hydroxyphenylacetate <-> H2O + NAD+ + Homogentisate  (cytoplasm)
   Genes: YUC3 [AT1G04610]

2. Benzoyl acetate: CoA ligase
   3 H+ + Oxygen + NADPH + FAD + Styrene <-> H2O + NADP+ + FADH2 + Styrene oxide  (cytoplasm)
   Genes: YUC3 [AT1G04610]

3. phenylacetonitrile aminohydrolase
   2 H2O + Phenylacetonitrile -> NH3 + Phenylacetic acid  (cytoplasm)
   Genes: NIT2 [AT3G44300] or NIT3 [AT3G44320] or NIT4 [AT5G22300]